One subsystem of Lactobacillus casei T71499 (Tjmoutinho/Lactobacillus), a genome-scale metabolic model of Lacticaseibacillus casei T71499: 11 reactions and 15 genes.
The model file names no subsystems; reactions are grouped by the subsystem or pathway that their identifiers have in BiGG, VMH, KEGG or MetaCyc, so a group may be only a fragment of its pathway.

1. acetyl-CoA:L-serine O-acetyltransferase, EC 2.3.1.30
   Acetyl-CoA + L-Serine → CoA + O-Acetyl-L-serine  (cytosol)
   Genes: 1051658_._3_._peg_._636

2. O3-acetyl-L-serine:hydrogen-sulfide 2-amino-2-carboxyethyltransferase, EC 2.5.1.47, 2.5.1.65
   H2S + O-Acetyl-L-serine → Acetate + L-Cysteine  (cytosol)
   Genes: 1051658_._3_._peg_._547

3. L-Cysteine hydrogen-sulfide-lyase (deaminating; pyruvate-forming), EC 4.1.99.1, 4.4.1.1, 4.4.1.28
   H2O + L-Cysteine → NH3 + Pyruvate + H+ + H2S  (cytosol)
   Genes: (1051658_._3_._peg_._635 or 1051658_._3_._peg_._649) or (1051658_._3_._peg_._921 or 1051658_._3_._peg_._922)

4. Methylthioadenosine methylthioribohydrolase, EC 3.2.2.16, 3.2.2.9
   H2O + 5-Methylthioadenosine ⇌ Adenine + 5-Methylthio-D-ribose  (cytosol)
   Genes: 1051658_._3_._peg_._1325 and 1051658_._3_._peg_._1325

5. S-Adenosyl-L-homocysteine homocysteinylribohydrolase, EC 3.2.2.9
   H2O + S-Adenosyl-homocysteine ⇌ Adenine + S-Ribosylhomocysteine  (cytosol)
   Genes: 1051658_._3_._peg_._1325 and 1051658_._3_._peg_._1325

6. 3-Mercaptolactate:NAD+ oxidoreductase, EC 1.1.1.27
   NAD + 3-Mercaptolactate ⇌ NADH + H+ + Mercaptopyruvate  (cytosol)
   Genes: 1051658_._3_._peg_._1347 or 1051658_._3_._peg_._2579 or 1051658_._3_._peg_._2636 or 1051658_._3_._peg_._682

7. S-Adenosyl-L-homocysteine hydrolase, EC 3.3.1.1
   H2O + S-Adenosyl-homocysteine ⇌ Homocysteine + Adenosine  (cytosol)
   Genes: 1051658_._3_._peg_._2803

8. 5-Methyltetrahydropteroyltri-L-glutamate:L-homocysteine S-methyltransferase, EC 2.1.1.14
   Homocysteine + 5-Methyltetrahydropteroyltri-L-glutamate ⇌ L-Methionine + Tetrahydropteroyltri-L-glutamate  (cytosol)
   Genes: 1051658_._3_._peg_._672

9. ATP:L-methionine S-adenosyltransferase, EC 2.5.1.6
   H2O + ATP + L-Methionine → Phosphate + PPi + S-Adenosyl-L-methionine + H+  (cytosol)
   Genes: 1051658_._3_._peg_._904

10. 5-Methyltetrahydrofolate:L-homocysteine S-methyltransferase, EC 2.1.1.13
   Homocysteine + 5-Methyltetrahydrofolate → L-Methionine + Tetrahydrofolate  (cytosol)

11. Succinyl-CoA:L-homoserine O-succinyltransferase, EC 2.3.1.46
   Succinyl-CoA + L-Homoserine → CoA + O-Succinyl-L-homoserine  (cytosol)
   Genes: 1051658_._3_._peg_._546

Subsystem: Cysteine and methionine metabolism